beta-Alanine metabolism in Rhodothermus marinus (strain ATCC 43812 / DSM 4252 / R-10)
Subsystem of Path2Models BMID000000140351, a genome-scale metabolic model of Rhodothermus marinus (strain ATCC 43812 / DSM 4252 / R-10). It holds 6 reactions and 10 genes.
The model assigns no subsystems; reactions are grouped by the KEGG pathway of their KEGG reaction, so a group may be only a fragment of its pathway. Arrows are two-way because the pipeline did not curate directions.

reaction | equation | compartment | EC | gene rule | PMID
4-aminobutanal:NAD+ 1-oxidoreductase | H2O + 4-ammoniobutanal + NAD(+) <-> 2 H(+) + NADH(2-) + 4-aminobutanoate | intracellular | 1.2.1.-, 1.2.1.19, 1.2.1.3 | Rmar_0495 or Rmar_0821 or Rmar_1303 | -
3-aminopropanal:NAD+ oxidoreductase | H2O + 3-ammoniopropanal + NAD(+) <-> 2 H(+) + NADH(2-) + beta-alanine zwitterion | intracellular | 1.2.1.-, 1.2.1.19, 1.2.1.3, 1.2.1.5, 1.2.1.8 | Rmar_0495 or Rmar_0821 or Rmar_1303 | -
(R)-Pantoate:beta-alanine ligase (AMP-forming) | H(+) + diphosphate(3-) + AMP + (R)-pantothenate <-> beta-alanine zwitterion + ATP + (R)-pantoate | intracellular | 6.3.2.1 | Rmar_0749 or MetaCyc_GJJ8_767_MONOMER | -
L-aspartate 1-carboxy-lyase (beta-alanine-forming) | H(+) + L-aspartate(1-) <-> CO(2) + beta-alanine zwitterion | intracellular | 4.1.1.11, 4.1.1.15 | Rmar_0750 or MetaCyc_GJJ8_768_MONOMER | -
S-adenosylmethioninamine:spermidine 3-aminopropyltransferase | H(+) + 5'-S-methyl-5'-thioadenosine + spermine(4+) <-> spermidine(3+) + S-adenosylmethioninaminium | intracellular | 2.5.1.16, 2.5.1.22 | Rmar_2169 or Rmar_2353 | -
3-Hydroxypropionyl-CoA hydro-lyase | H2O + acryloyl-CoA(4-) <-> 3-hydroxypropanoyl-CoA(4-) | intracellular | 4.2.1.116, 4.2.1.17 | Rmar_1469 | -

Genes: Rmar_0495, Rmar_0821, Rmar_1303, Rmar_2169, Rmar_2353, Rmar_1469, Rmar_0749, MetaCyc_GJJ8_767_MONOMER, Rmar_0750, MetaCyc_GJJ8_768_MONOMER